Fructose and mannose metabolism in Enterobacter nov ERR2221354
Subsystem of AGORA2 Enterobacter nov ERR2221354, a genome-scale metabolic model of Enterobacter nov ERR2221354, version 2.01. It holds 15 reactions and 17 genes.

1. D-Fructose 1-Phosphate D-Glyceraldehyde-3-Phosphate-Lyase (FBA2), EC 4.1.2.13
   D-Fructose 1-phosphate <-> Dihydroxyacetone phosphate + D-Glyceraldehyde  (cytosol)
   Genes: ERR2221354.contigs.RAST.CDS.1900

2. Rhamnulose-1-phosphate aldolase (RMPA), EC 4.1.2.19
   L-Rhamnulose 1-phosphate <-> Dihydroxyacetone phosphate + (S)-lactaldehyde  (cytosol)
   Genes: ERR2221354.contigs.RAST.CDS.1244

3. Hexokinase (D-Mannose:ATP) (HEX4), EC 2.7.1.1, 2.7.1.7
   ATP + D-Mannose -> ADP + proton + D-Mannose 6-phosphate  (cytosol)

4. Mannose-6-Phosphate Isomerase (MAN6PI), EC 5.3.1.8
   D-Mannose 6-phosphate <-> D-Fructose 6-phosphate  (cytosol)
   Genes: ERR2221354.contigs.RAST.CDS.214 or ERR2221354.contigs.RAST.CDS.2637 or ERR2221354.contigs.RAST.CDS.3819 or ERR2221354.contigs.RAST.CDS.3834

5. mannitol-1-phosphate 5-dehydrogenase (M1PD), EC 1.1.1.17
   D-Mannitol 1-phosphate + Nicotinamide adenine dinucleotide <-> D-Fructose 6-phosphate + proton + Nicotinamide adenine dinucleotide - reduced  (cytosol)
   Genes: ERR2221354.contigs.RAST.CDS.4413

6. sorbitol-6-phosphate dehydrogenase (SBTPD), EC 1.1.1.140
   Nicotinamide adenine dinucleotide + D-Sorbitol 6-phosphate <-> D-Fructose 6-phosphate + proton + Nicotinamide adenine dinucleotide - reduced  (cytosol)
   Genes: ERR2221354.contigs.RAST.CDS.1537

7. Phosphomannomutase (PMANM), EC 5.4.2.8
   D-Mannose 1-phosphate <-> D-Mannose 6-phosphate  (cytosol)
   Genes: ERR2221354.contigs.RAST.CDS.3820 or ERR2221354.contigs.RAST.CDS.3835

8. Mannose-1-Phosphate Guanylyltransferase (GDP) (MAN1PT2), EC 2.7.7.22
   GDP + proton + D-Mannose 1-phosphate -> GDP-alpha-D-mannose(2-) + hydrogenphosphate  (cytosol)
   Genes: ERR2221354.contigs.RAST.CDS.3819 or ERR2221354.contigs.RAST.CDS.3834

9. GDP-D-Mannose Dehydratase (GMAND), EC 4.2.1.47
   GDP-alpha-D-mannose(2-) -> GDP-4-dehydro-6-deoxy-alpha-D-mannose(2-) + Water  (cytosol)
   Genes: ERR2221354.contigs.RAST.CDS.3815

10. GDP-L-Fucose Synthase (GFUCS), EC 1.1.1.271
   GDP-4-dehydro-6-deoxy-alpha-D-mannose(2-) + proton + Nicotinamide adenine dinucleotide phosphate - reduced -> GDP-L-fucose(2-) + Nicotinamide adenine dinucleotide phosphate  (cytosol)
   Genes: ERR2221354.contigs.RAST.CDS.3816

11. Alpha-galactosidase (EC 3.2.1.22) (MANA4)
   Water + mannotriose (beta-1,4) <-> D-Galactose + Melibiose  (cytosol)
   Genes: ERR2221354.contigs.RAST.CDS.1136

12. L-rhamnose isomerase (RMI), EC 5.3.1.14
   L-Rhamnose <-> L-Rhamnulose  (cytosol)
   Genes: ERR2221354.contigs.RAST.CDS.1245

13. rhamnulokinase (RMK), EC 2.7.1.5
   ATP + L-Rhamnulose -> ADP + proton + L-Rhamnulose 1-phosphate  (cytosol)
   Genes: ERR2221354.contigs.RAST.CDS.1246

14. xylose isomerase (XYLI2), EC 5.3.1.5
   D-glucose <-> D-Fructose  (cytosol)
   Genes: ERR2221354.contigs.RAST.CDS.3124

15. Hexokinase (D-Fructose:ATP) (HEX7), EC 2.7.1.1, 2.7.1.4
   ATP + D-Fructose -> ADP + D-Fructose 6-phosphate + proton  (cytosol)
   Genes: ERR2221354.contigs.RAST.CDS.1281

Genes: ERR2221354.contigs.RAST.CDS.1900, ERR2221354.contigs.RAST.CDS.3816, ERR2221354.contigs.RAST.CDS.3815, ERR2221354.contigs.RAST.CDS.1281, ERR2221354.contigs.RAST.CDS.4413, ERR2221354.contigs.RAST.CDS.3819, ERR2221354.contigs.RAST.CDS.3834, ERR2221354.contigs.RAST.CDS.214, ERR2221354.contigs.RAST.CDS.2637, ERR2221354.contigs.RAST.CDS.1136, ERR2221354.contigs.RAST.CDS.3820, ERR2221354.contigs.RAST.CDS.3835, ERR2221354.contigs.RAST.CDS.1245, ERR2221354.contigs.RAST.CDS.1246, ERR2221354.contigs.RAST.CDS.1244, ERR2221354.contigs.RAST.CDS.1537, ERR2221354.contigs.RAST.CDS.3124